Novobiocin biosynthesis in Azotobacter vinelandii CA
Subsystem of Path2Models BMID000000142427, a genome-scale metabolic model of Azotobacter vinelandii CA. It holds 1 reaction and 4 genes.
The model assigns no subsystems; reactions are grouped by the KEGG pathway of their KEGG reaction, so a group may be only a fragment of its pathway. Arrows are two-way because the pipeline did not curate directions.

1. L-tyrosine:2-oxoglutarate aminotransferase (MNXR32524_i), EC 2.6.1.1, 2.6.1.5, 2.6.1.57, 2.6.1.9
   2-oxoglutarate + L-tyrosine zwitterion <=> 3-(4-hydroxyphenyl)pyruvate + L-glutamate  (intracellular)
   Genes: AvCA_21440 or AvCA_12940 or AvCA_15840 or AvCA_20090